Bile acid metabolism in Helicobacter pylori CPY6261
Subsystem of AGORA2 Helicobacter pylori CPY6261, a genome-scale metabolic model of Helicobacter pylori CPY6261, version 2.01. It holds 3 reactions and 1 gene.
Reactions are grouped by the subsystem they have in other AGORA2 strains.

reaction | equation | compartment | EC | gene rule | PMID
7alpha,12alpha-dihydroxy-3-oxochol-4-enoate hydro-lyase | 7alpha,12alpha-Dihydroxy-3-oxochol-4-enoate ⇌ H2O + 12alpha-Hydroxy-3-oxochola-4,6-dienoate | cytoplasm | - | WP_000955621.1 | -
Glycodeoxycholate hydrolysis by bile salt hydrolase (EC 3.5.1.24), periplasmatic | Glycodeoxycholic Acid + H2O → deoxycholic acid + Glycine + H+ | periplasm | - | - | -
Taurodeoxycholate hydrolysis by bile salt hydrolase (EC 3.5.1.24), periplasmatic | H2O + Taurodeoxycholic acid → deoxycholic acid + Taurine | periplasm | - | - | -